Listeria_monocytogenes_SLCC_7179 (opencobra/cobratoolbox): Reactions with no subsystem
Organism: Listeria monocytogenes
1 reaction.

1. biomass205
   37.16 H2O + 0.0079397 NADP+ + 0.0079397 acyl carrier protein + 0.0079397 CoA + 0.0079397 Thiamine diphosphate + 0.0079397 S-Adenosyl-L-methionine + 41.2914 ATP + 0.0079397 NAD+ + 0.042403 GTP + 0.26101 L-glutamate(1-) + 0.26101 L-glutamine + 0.013437 dTTP + 0.026124 CTP + 0.013437 dATP + 0.013437 dCTP + 0.013437 dGTP + 0.0079397 Adenosylcobalamin + 0.14833 L-aspartate(1-) + 0.0079397 Putrescine + 0.0079397 10-Formyltetrahydrofolate + 0.0079397 5,6,7,8-Tetrahydrofolate + 0.26756 L-alanine + 0.40933 Glycine + 0.081948 L-histidine + 0.34746 L-leucine + 0.18684 L-threonine + 0.0079397 2-Demethylmenaquinone 8 + 0.0079397 Menaquinone 8 + 0.056954 L-cysteine + 0.1934 L-argininium(1+) + 0.14833 L-asparagine + 0.0079397 calcium(2+) + 0.0079397 potassium + 0.0085871 Phosphatidylglycerol (dioctadecanoyl, n-C18:0) + 0.0085871 cardiolipin (tetraoctadecanoyl, n-C18:0) + 0.0085871 Phosphatidylglycerol (14-methyl-hexadecanoyl, anteiso-C17) + 0.0085871 cardiolipin (14-methyl-hexadecanoyl, anteiso-C17) + 0.0085871 Phosphatidylglycerol (15-methyl-hexadecanoyl, iso-C17) + 0.0085871 cardiolipin (15-methyl-hexadecanoyl, iso-C17) + 0.0079397 Co2+ + 0.028225 UTP + 0.0079397 Ubiquinone-8 + 0.0079397 Cu2+ + 0.0079397 FAD + 0.3237 L-lysinium(1+) + 0.0079397 Fe2+ + 0.0079397 Protoheme + 0.0079397 Fe3+ + 0.21675 L-serine + 0.1135 L-methionine + 0.0079397 Reduced glutathione + 0.17619 L-phenylalanine + 0.16103 L-proline + 0.11104 L-tyrosine + 0.27043 L-isoleucine + 0.0018061 Undecaprenyl diphosphate + 0.0079397 5-Methyltetrahydrofolate + 0.0079397 magnesium + 0.0079397 Mn2+ + 0.0018061 Peptidoglycan polymer (n subunits) + 0.0079397 Pyridoxal 5'-phosphate + 0.0085871 phosphatidylethanolamine (dioctadecanoyl, n-C18:0) + 0.0085871 Phosphatidylethanolamine (14-methyl-hexadecanoyl, anteiso-C17) + 0.0085871 Phosphatidylethanolamine (15-methyl-hexadecanoyl, iso-C17) + 0.0079397 Riboflavin + 0.0079397 Siroheme + 0.0079397 sulfate + 0.0079397 Spermidine + 0.0018061 Stearoyllipoteichoic acid (n=24), linked, unsubstituted + 0.0018061 Anteisoheptadecanoyllipoteichoic acid (n=24), linked, unsubstituted + 0.0018061 Isoheptadecanoyllipoteichoic acid (n=24), linked, unsubstituted + 0.0018061 Stearoyllipoteichoic acid (n=24), linked, glucose substituted + 0.0018061 Anteisoheptadecanoyllipoteichoic acid (n=24), linked, glucose substituted + 0.0018061 Isoheptadecanoyllipoteichoic acid (n=24), linked, glucose substituted + 0.0018061 Stearoyllipoteichoic acid (n=24), linked, D-alanine substituted + 0.0018061 Anteisoheptadecanoyllipoteichoic acid (n=24), linked, D-alanine substituted + 0.0018061 Isoheptadecanoyllipoteichoic acid (n=24), linked, D-alanine substituted + 0.0018061 minor teichoic acid (acetylgalactosamine glucose phosphate, n=30) + 0.0018061 Stearoyllipoteichoic acid (n=24), linked, N-acetyl-D-glucosamine + 0.0018061 Anteisoheptadecanoyllipoteichoic acid (n=24), linked, N-acetyl-D-glucosamine + 0.0018061 Isoheptadecanoyllipoteichoic acid (n=24), linked, N-acetyl-D-glucosamine + 0.0018061 glycerol teichoic acid (n=45), linked, D-ala substituted + 0.0018061 glycerol teichoic acid (n=45), linked, glucose substituted + 0.0018061 glycerol teichoic acid (n=45), linked, unsubstituted + 0.054496 L-tryptophan + 0.30772 L-valine + 0.0079397 Zinc + DNA replication + Protein biosynthesis + 0.0079397 Chloride + RNA transcription → 41.257 H+ + 41.2491 phosphate + 0.18489 Diphosphate + 41.257 ADP + 0.0079397 apoprotein + 0.0079397 Cobinamide + Produced biomass + 0.0079397 5,6-Dimethylbenzimidazole + 0.0072242 Peptidoglycan polymer (n-1 subunits)  (cytosol)